mbry_add_from_modelseed_4.xml_gapfill_model (xinlia/BuildGEM): Vitamin B6 metabolism
Organism: an organism or community that the file does not name
9 reactions.
The model file names no subsystems; reactions are grouped by the subsystem or pathway that their identifiers have in BiGG, VMH, KEGG or MetaCyc, so a group may be only a fragment of its pathway.

- PM + H2O + O2 <-> Pyridoxal + NH3 + H2O2 in the cytosol. Pyridoxamine:oxygen oxidoreductase (deaminating) (EC 1.4.3.5), no gene assigned.
- Pyridoxol + NADP <-> NADPH + H+ + Pyridoxal in the cytosol. Pyridoxine:NADP+ 4-oxidoreductase (EC 1.1.1.65), no gene assigned.
- O2 + Pyridoxol <-> H2O2 + Pyridoxal in the cytosol. Pyridoxine:oxygen oxidoreductase (deaminating) (EC 1.1.3.12, 1.4.3.5), no gene assigned.
- Pyridoxamine phosphate + H2O + O2 -> Pyridoxal phosphate + NH3 + H2O2 in the cytosol. Pyridoxamine-5'-phosphate:oxygen oxidoreductase (deaminating) (EC 1.4.3.5), no gene assigned.
- 4-(Phosphonooxy)-threonine + H2O -> 4-Hydroxy-L-threonine + Phosphate in the cytosol. O-Phospho-4-hydroxy-L-threonine phospho-lyase (adding water) (EC 4.2.3.1), no gene assigned.
- NAD + 4-(Phosphonooxy)-threonine -> 2-Amino-3-oxo-4-phosphonooxybutyrate + NADH + H+ in the cytosol. NAD-dependent threonine 4-phosphate dehydrogenase (EC 1.1.1.262), no gene assigned.
- 2-Oxoglutarate + 4-(Phosphonooxy)-threonine <-> 2-Oxo-3-hydroxy-4-phosphobutanoate + L-Glutamate in the cytosol. O-Phospho-4-hydroxy-L-threonine:2-oxoglutarate aminotransferase (EC 2.6.1.52), no gene assigned.
- 3-Amino-2-oxopropyl phosphate + 1-deoxy-D-xylulose5-phosphate -> 2 H2O + Phosphate + H+ + Pyridoxine phosphate in the cytosol. pyridoxine 5'-phosphate synthase (EC 2.6.99.2), no gene assigned.
- Pyridoxine phosphate + O2 -> Pyridoxal phosphate + H2O2 in the cytosol. Pyridoxine 5-phosphate:oxygen oxidoreductase (deaminating) (EC 1.4.3.5), no gene assigned.